Xylene degradation in Dechloromonas aromatica (strain RCB)
Subsystem of Path2Models BMID000000141399, a genome-scale metabolic model of Dechloromonas aromatica (strain RCB). It holds 20 reactions and 46 genes.
The model assigns no subsystems; reactions are grouped by the KEGG pathway of their KEGG reaction, so a group may be only a fragment of its pathway. Arrows are two-way because the pipeline did not curate directions.

reaction | equation | compartment | EC | gene rule | PMID
R02601 | H2O + 2-Hydroxy-2,4-pentadienoate <-> 4-hydroxy-2-oxopentanoate | intracellular | 4.2.1.-, 4.2.1.80 | Daro_0905 or Daro_1354 or Daro_2774 or MetaCyc_GI5B_1405_MONOMER | -
4-hydroxy-2-oxopentanoate pyruvate-lyase (acetaldehyde-forming) | pyruvate + acetaldehyde <-> 4-hydroxy-2-oxopentanoate | intracellular | 4.1.3.39 | Daro_0907 or Daro_1356 or Daro_3238 or Daro_3782 or Daro_3808 or MetaCyc_GI5B_941_MONOMER or MetaCyc_GI5B_1407_MONOMER or MetaCyc_GI5B_3311_MONOMER or MetaCyc_GI5B_3860_MONOMER or MetaCyc_GI5B_3886_MONOMER | -
3-Methylcatechol:oxygen 2,3-oxidoreductase(decyclizing) | H(+) + 2-Hydroxy-6-keto-2,4-heptadienoate <-> 3-methylcatechol + dioxygen | intracellular | 1.13.11.-, 1.13.11.2 | Daro_2776 or Daro_3789 or Daro_3805 | -
1,2-Dihydroxy-6-methylcyclohexa-3,5-dienecarboxylate:NAD+ oxidoreductase (decarboxylating) | 1,6-dihydroxy-2-methylcyclohexa-2,4-diene-1-carboxylate + NAD(+) <-> NADH(2-) + 3-methylcatechol + CO(2) | intracellular | 1.3.1.68 | Daro_2781 | -
1,6-dihydroxy-5-methylcyclohexa-2,4-dienecarboxylate:NAD+ oxidoreductase (decarboxylating) | H(+) + NAD(+) + 1,2-Dihydroxy-3-methylcyclohexa-3,5-dienecarboxylate <-> H(+) + NADH(2-) + 3-methylcatechol + CO(2) | intracellular | 1.3.1.- | Daro_2781 | -
cis-1,2-Dihydroxy-4-methylcyclohexa-3,5-diene-1-carboxylate:NAD+ oxidoreductase (decarboxylating) | H(+) + NADH(2-) + CO(2) + 4-methylcatechol <-> H(+) + cis-1,2-dihydroxy-4-methylcyclohexa-3,5-diene-1-carboxylate + NAD(+) | intracellular | 1.3.1.67 | Daro_2781 | -
R05290 | H(+) + NADH(2-) + p-toluate + dioxygen <-> cis-1,2-dihydroxy-4-methylcyclohexa-3,5-diene-1-carboxylate + NAD(+) | intracellular | 1.14.12.-, 1.14.12.10 | Daro_2778 or Daro_2779 or Daro_2780 | -
R05291 | H(+) + p-toluate + dioxygen + NADPH <-> cis-1,2-dihydroxy-4-methylcyclohexa-3,5-diene-1-carboxylate + NADP(+) | intracellular | 1.14.12.- | Daro_2778 or Daro_2779 or Daro_2780 | -
cis-1,2-Dihydroxy-4-methylcyclohexa-3,5-diene-1-carboxylate:NADP+ oxidoreductase (decarboxylating) | CO(2) + NADPH + 4-methylcatechol <-> cis-1,2-dihydroxy-4-methylcyclohexa-3,5-diene-1-carboxylate + NADP(+) | intracellular | 1.3.1.67 | Daro_2781 | -
acetaldehyde:NAD+ oxidoreductase (CoA-acetylating) | H(+) + NADH(2-) + acetyl-CoA(4-) <-> CoA + acetaldehyde + NAD(+) | intracellular | 1.2.1.10 | Daro_0906 or Daro_1355 or Daro_3239 or Daro_3783 or Daro_3807 or MetaCyc_GI5B_694_MONOMER or MetaCyc_GI5B_1043_MONOMER or MetaCyc_GI5B_2130_MONOMER or MetaCyc_GI5B_2845_MONOMER or MetaCyc_GI5B_3865_MONOMER or MetaCyc_GI5B_3884_MONOMER or MetaCyc_GI5B_940_MONOMER or MetaCyc_GI5B_1406_MONOMER or MetaCyc_GI5B_3312_MONOMER or MetaCyc_GI5B_3861_MONOMER or MetaCyc_GI5B_3885_MONOMER | -
R05428 | H(+) + NADH(2-) + dioxygen + o-toluate <-> 1,6-dihydroxy-2-methylcyclohexa-2,4-diene-1-carboxylate + NAD(+) | intracellular | 1.14.12.- | Daro_2778 or Daro_2779 or Daro_2780 | -
R05665 | H(+) + NADH(2-) + dioxygen + m-toluate <-> NAD(+) + 1,2-Dihydroxy-3-methylcyclohexa-3,5-dienecarboxylate | intracellular | 1.14.12.-, 1.14.12.10 | Daro_2778 or Daro_2779 or Daro_2780 | -
R05247 | H(+) + NADH(2-) + dioxygen + p-cumate <-> cis-5,6-dihydroxy-4-isopropylcyclohexa-1,3-dienecarboxylate + NAD(+) | intracellular | 1.13.11.-, 1.14.12.- | Daro_3247 | -
2-hydroxy-5-methyl-cis,cis-muconic semialdehyde:NAD+ 6-oxidoreductase | H2O + 2-Hydroxy-5-methyl-cis,cis-muconic semialdehyde + NAD(+) <-> H(+) + H(+) + NADH(2-) + 2-Hydroxy-5-methyl-cis,cis-muconate | intracellular | 1.2.1.32 | Daro_2775 or Daro_3787 | -
2-Hydroxy-5-methyl-cis,cis-muconate 2-Oxo-5-methyl-cis-muconate isomerase | 2-Hydroxy-5-methyl-cis,cis-muconate <-> 5-methyl-2-oxo-3-hexene-1,6-dioate | intracellular | 5.3.2.- | Daro_0360 or Daro_3780 | -
2-Oxo-5-methyl-cis-muconate carboxy-lyase | H(+) + 5-methyl-2-oxo-3-hexene-1,6-dioate <-> CO(2) + 2-Hydroxy-cis-hex-2,4-dienoate | intracellular | 4.1.1.77 | Daro_2773 or Daro_3781 | -
2-Hydroxy-5-methyl-cis,cis-muconic semialdehyde formylhydrolase | H2O + 2-Hydroxy-5-methyl-cis,cis-muconic semialdehyde <-> H(+) + 2-Hydroxy-cis-hex-2,4-dienoate + formate | intracellular | 3.7.1.9 | Daro_3786 | -
R05297 | 2-Hydroxy-cis-hex-2,4-dienoate + H2O <-> 4-hydroxy-2-oxohexanoate | intracellular | 4.2.1.132, 4.2.1.80 | Daro_0905 or Daro_1354 or Daro_2774 or MetaCyc_GI5B_2844_MONOMER | -
R05298 | pyruvate + propanal <-> 4-hydroxy-2-oxohexanoate | intracellular | 4.1.3.-, 4.1.3.39 | Daro_0907 or Daro_1356 or Daro_3238 or Daro_3782 or Daro_3808 or MetaCyc_GI5B_3860_MONOMER | -
4-Methylcatechol:oxygen 2,3-oxidoreductase(decyclizing) | H(+) + 2-Hydroxy-5-methyl-cis,cis-muconic semialdehyde <-> dioxygen + 4-methylcatechol | intracellular | 1.13.11.2 | Daro_2776 or Daro_3789 or Daro_3805 | -

Genes: Daro_0907, Daro_1356, Daro_3238, Daro_3782, Daro_3808, MetaCyc_GI5B_941_MONOMER, MetaCyc_GI5B_1407_MONOMER, MetaCyc_GI5B_3311_MONOMER, MetaCyc_GI5B_3860_MONOMER, MetaCyc_GI5B_3886_MONOMER, Daro_0905, Daro_1354, Daro_2774, MetaCyc_GI5B_1405_MONOMER, Daro_0906, Daro_1355, Daro_3239, Daro_3783, Daro_3807, MetaCyc_GI5B_694_MONOMER, MetaCyc_GI5B_1043_MONOMER, MetaCyc_GI5B_2130_MONOMER, MetaCyc_GI5B_2845_MONOMER, MetaCyc_GI5B_3865_MONOMER, MetaCyc_GI5B_3884_MONOMER, MetaCyc_GI5B_940_MONOMER, MetaCyc_GI5B_1406_MONOMER, MetaCyc_GI5B_3312_MONOMER, MetaCyc_GI5B_3861_MONOMER, MetaCyc_GI5B_3885_MONOMER, Daro_2778, Daro_2779, Daro_2780, Daro_2781, Daro_3247, Daro_2776, Daro_3789, Daro_3805, Daro_3786, MetaCyc_GI5B_2844_MONOMER, Daro_2775, Daro_3787, Daro_0360, Daro_3780, Daro_2773, Daro_3781